One subsystem of irreversible_cochliobolus_maize_leaf_community (niazchebuet/mazie_CH), a genome-scale metabolic model of an organism or community that the file does not name: 8 reactions and 14 genes.
The model file names no subsystems; reactions are grouped by the subsystem or pathway that their identifiers have in BiGG, VMH, KEGG or MetaCyc, so a group may be only a fragment of its pathway.

1. UDP-N-acetyl-alpha-D-glucosamine ribostamycin N-acetyl-D-glucosaminyltransferase (fwd)
   Ribostamycin + UDP-N-Acetyl-Alpha-D-Glucosamine => 2'''-N-Acetyl-6'''-Deamino-6'''-Hydroxyneomycin C + UDP  (cytosol)
   Genes: GRMZM2G048762 or GRMZM2G018923 or GRMZM2G048762 or GRMZM2G021422 or GRMZM2G048762 or GRMZM2G092190 or GRMZM2G048762 or GRMZM2G119241 or GRMZM2G048762 or GRMZM2G051262 or GRMZM2G048762 or GRMZM2G000937 or GRMZM2G048762 or GRMZM2G100652 or GRMZM2G048762 or GRMZM2G465764 or GRMZM2G018923 or GRMZM2G021422 or GRMZM2G018923 or GRMZM2G092190 or GRMZM2G018923 or GRMZM2G119241 or GRMZM2G018923 or GRMZM2G051262 or GRMZM2G018923 or GRMZM2G000937 or GRMZM2G018923 or GRMZM2G100652 or GRMZM2G018923 or GRMZM2G465764 or GRMZM2G021422 or GRMZM2G092190 or GRMZM2G021422 or GRMZM2G119241 or GRMZM2G021422 or GRMZM2G051262 or GRMZM2G021422 or GRMZM2G000937 or GRMZM2G021422 or GRMZM2G100652 or GRMZM2G021422 or GRMZM2G465764 or GRMZM2G092190 or GRMZM2G119241 or GRMZM2G092190 or GRMZM2G051262 or GRMZM2G092190 or GRMZM2G000937 or GRMZM2G092190 or GRMZM2G100652 or GRMZM2G092190 or GRMZM2G465764 or GRMZM2G119241 or GRMZM2G051262 or GRMZM2G119241 or GRMZM2G000937 or GRMZM2G119241 or GRMZM2G100652 or GRMZM2G119241 or GRMZM2G465764 or GRMZM2G051262 or GRMZM2G000937 or GRMZM2G051262 or GRMZM2G100652 or GRMZM2G051262 or GRMZM2G465764 or GRMZM2G000937 or GRMZM2G100652 or GRMZM2G000937 or GRMZM2G465764 or GRMZM2G100652 or GRMZM2G465764

2. UDP-N-acetyl-alpha-D-glucosamine ribostamycin N-acetyl-D-glucosaminyltransferase (rev)
   2'''-N-Acetyl-6'''-Deamino-6'''-Hydroxyneomycin C + UDP => Ribostamycin + UDP-N-Acetyl-Alpha-D-Glucosamine  (cytosol)
   Genes: GRMZM2G048762 or GRMZM2G018923 or GRMZM2G048762 or GRMZM2G021422 or GRMZM2G048762 or GRMZM2G092190 or GRMZM2G048762 or GRMZM2G119241 or GRMZM2G048762 or GRMZM2G051262 or GRMZM2G048762 or GRMZM2G000937 or GRMZM2G048762 or GRMZM2G100652 or GRMZM2G048762 or GRMZM2G465764 or GRMZM2G018923 or GRMZM2G021422 or GRMZM2G018923 or GRMZM2G092190 or GRMZM2G018923 or GRMZM2G119241 or GRMZM2G018923 or GRMZM2G051262 or GRMZM2G018923 or GRMZM2G000937 or GRMZM2G018923 or GRMZM2G100652 or GRMZM2G018923 or GRMZM2G465764 or GRMZM2G021422 or GRMZM2G092190 or GRMZM2G021422 or GRMZM2G119241 or GRMZM2G021422 or GRMZM2G051262 or GRMZM2G021422 or GRMZM2G000937 or GRMZM2G021422 or GRMZM2G100652 or GRMZM2G021422 or GRMZM2G465764 or GRMZM2G092190 or GRMZM2G119241 or GRMZM2G092190 or GRMZM2G051262 or GRMZM2G092190 or GRMZM2G000937 or GRMZM2G092190 or GRMZM2G100652 or GRMZM2G092190 or GRMZM2G465764 or GRMZM2G119241 or GRMZM2G051262 or GRMZM2G119241 or GRMZM2G000937 or GRMZM2G119241 or GRMZM2G100652 or GRMZM2G119241 or GRMZM2G465764 or GRMZM2G051262 or GRMZM2G000937 or GRMZM2G051262 or GRMZM2G100652 or GRMZM2G051262 or GRMZM2G465764 or GRMZM2G000937 or GRMZM2G100652 or GRMZM2G000937 or GRMZM2G465764 or GRMZM2G100652 or GRMZM2G465764

3. 2'''-acetyl-6'''-hydroxyneomycin C hydrolase (acetate-forming) (fwd)
   H2O + 2'''-N-Acetyl-6'''-Deamino-6'''-Hydroxyneomycin C => 6'''-Deamino-6'''-Hydroxyneomycin C + Acet  (cytosol)
   Genes: GRMZM2G180982 or GRMZM2G001314 or GRMZM2G180982 or GRMZM2G016958 or GRMZM2G180982 or GRMZM2G003789 or GRMZM2G180982 or GRMZM2G394311 or GRMZM2G001314 or GRMZM2G016958 or GRMZM2G001314 or GRMZM2G003789 or GRMZM2G001314 or GRMZM2G394311 or GRMZM2G016958 or GRMZM2G003789 or GRMZM2G016958 or GRMZM2G394311 or GRMZM2G003789 or GRMZM2G394311

4. 2'''-acetyl-6'''-hydroxyneomycin C hydrolase (acetate-forming) (rev)
   6'''-Deamino-6'''-Hydroxyneomycin C + Acet => H2O + 2'''-N-Acetyl-6'''-Deamino-6'''-Hydroxyneomycin C  (cytosol)
   Genes: GRMZM2G180982 or GRMZM2G001314 or GRMZM2G180982 or GRMZM2G016958 or GRMZM2G180982 or GRMZM2G003789 or GRMZM2G180982 or GRMZM2G394311 or GRMZM2G001314 or GRMZM2G016958 or GRMZM2G001314 or GRMZM2G003789 or GRMZM2G001314 or GRMZM2G394311 or GRMZM2G016958 or GRMZM2G003789 or GRMZM2G016958 or GRMZM2G394311 or GRMZM2G003789 or GRMZM2G394311

5. UDP-N-acetyl-alpha-D-glucosamine ribostamycin N-acetyl-D-glucosaminyltransferase (fwd)
   Ribostamycin + UDP-N-Acetyl-Alpha-D-Glucosamine => 2'''-N-Acetyl-6'''-Deamino-6'''-Hydroxyneomycin C + UDP  (d)
   Genes: GRMZM2G048762 or GRMZM2G018923 or GRMZM2G048762 or GRMZM2G021422 or GRMZM2G048762 or GRMZM2G092190 or GRMZM2G048762 or GRMZM2G119241 or GRMZM2G048762 or GRMZM2G051262 or GRMZM2G048762 or GRMZM2G000937 or GRMZM2G048762 or GRMZM2G100652 or GRMZM2G048762 or GRMZM2G465764 or GRMZM2G018923 or GRMZM2G021422 or GRMZM2G018923 or GRMZM2G092190 or GRMZM2G018923 or GRMZM2G119241 or GRMZM2G018923 or GRMZM2G051262 or GRMZM2G018923 or GRMZM2G000937 or GRMZM2G018923 or GRMZM2G100652 or GRMZM2G018923 or GRMZM2G465764 or GRMZM2G021422 or GRMZM2G092190 or GRMZM2G021422 or GRMZM2G119241 or GRMZM2G021422 or GRMZM2G051262 or GRMZM2G021422 or GRMZM2G000937 or GRMZM2G021422 or GRMZM2G100652 or GRMZM2G021422 or GRMZM2G465764 or GRMZM2G092190 or GRMZM2G119241 or GRMZM2G092190 or GRMZM2G051262 or GRMZM2G092190 or GRMZM2G000937 or GRMZM2G092190 or GRMZM2G100652 or GRMZM2G092190 or GRMZM2G465764 or GRMZM2G119241 or GRMZM2G051262 or GRMZM2G119241 or GRMZM2G000937 or GRMZM2G119241 or GRMZM2G100652 or GRMZM2G119241 or GRMZM2G465764 or GRMZM2G051262 or GRMZM2G000937 or GRMZM2G051262 or GRMZM2G100652 or GRMZM2G051262 or GRMZM2G465764 or GRMZM2G000937 or GRMZM2G100652 or GRMZM2G000937 or GRMZM2G465764 or GRMZM2G100652 or GRMZM2G465764

6. UDP-N-acetyl-alpha-D-glucosamine ribostamycin N-acetyl-D-glucosaminyltransferase (rev)
   2'''-N-Acetyl-6'''-Deamino-6'''-Hydroxyneomycin C + UDP => Ribostamycin + UDP-N-Acetyl-Alpha-D-Glucosamine  (d)
   Genes: GRMZM2G048762 or GRMZM2G018923 or GRMZM2G048762 or GRMZM2G021422 or GRMZM2G048762 or GRMZM2G092190 or GRMZM2G048762 or GRMZM2G119241 or GRMZM2G048762 or GRMZM2G051262 or GRMZM2G048762 or GRMZM2G000937 or GRMZM2G048762 or GRMZM2G100652 or GRMZM2G048762 or GRMZM2G465764 or GRMZM2G018923 or GRMZM2G021422 or GRMZM2G018923 or GRMZM2G092190 or GRMZM2G018923 or GRMZM2G119241 or GRMZM2G018923 or GRMZM2G051262 or GRMZM2G018923 or GRMZM2G000937 or GRMZM2G018923 or GRMZM2G100652 or GRMZM2G018923 or GRMZM2G465764 or GRMZM2G021422 or GRMZM2G092190 or GRMZM2G021422 or GRMZM2G119241 or GRMZM2G021422 or GRMZM2G051262 or GRMZM2G021422 or GRMZM2G000937 or GRMZM2G021422 or GRMZM2G100652 or GRMZM2G021422 or GRMZM2G465764 or GRMZM2G092190 or GRMZM2G119241 or GRMZM2G092190 or GRMZM2G051262 or GRMZM2G092190 or GRMZM2G000937 or GRMZM2G092190 or GRMZM2G100652 or GRMZM2G092190 or GRMZM2G465764 or GRMZM2G119241 or GRMZM2G051262 or GRMZM2G119241 or GRMZM2G000937 or GRMZM2G119241 or GRMZM2G100652 or GRMZM2G119241 or GRMZM2G465764 or GRMZM2G051262 or GRMZM2G000937 or GRMZM2G051262 or GRMZM2G100652 or GRMZM2G051262 or GRMZM2G465764 or GRMZM2G000937 or GRMZM2G100652 or GRMZM2G000937 or GRMZM2G465764 or GRMZM2G100652 or GRMZM2G465764

7. 2'''-acetyl-6'''-hydroxyneomycin C hydrolase (acetate-forming) (fwd)
   H2O + 2'''-N-Acetyl-6'''-Deamino-6'''-Hydroxyneomycin C => 6'''-Deamino-6'''-Hydroxyneomycin C + Acet  (d)
   Genes: GRMZM2G180982 or GRMZM2G001314 or GRMZM2G180982 or GRMZM2G016958 or GRMZM2G180982 or GRMZM2G003789 or GRMZM2G180982 or GRMZM2G394311 or GRMZM2G001314 or GRMZM2G016958 or GRMZM2G001314 or GRMZM2G003789 or GRMZM2G001314 or GRMZM2G394311 or GRMZM2G016958 or GRMZM2G003789 or GRMZM2G016958 or GRMZM2G394311 or GRMZM2G003789 or GRMZM2G394311

8. 2'''-acetyl-6'''-hydroxyneomycin C hydrolase (acetate-forming) (rev)
   6'''-Deamino-6'''-Hydroxyneomycin C + Acet => H2O + 2'''-N-Acetyl-6'''-Deamino-6'''-Hydroxyneomycin C  (d)
   Genes: GRMZM2G180982 or GRMZM2G001314 or GRMZM2G180982 or GRMZM2G016958 or GRMZM2G180982 or GRMZM2G003789 or GRMZM2G180982 or GRMZM2G394311 or GRMZM2G001314 or GRMZM2G016958 or GRMZM2G001314 or GRMZM2G003789 or GRMZM2G001314 or GRMZM2G394311 or GRMZM2G016958 or GRMZM2G003789 or GRMZM2G016958 or GRMZM2G394311 or GRMZM2G003789 or GRMZM2G394311

Subsystem: Butirosin and neomycin biosynthesis